One subsystem of filtered-Reactions.tbl (DriesClose/Validation-PaRMMoSaHN), a genome-scale metabolic model of an organism or community that the file does not name: 8 reactions and 4 genes.

1. L-homocysteine hydrogen-sulfide-lyase (deaminating; 2-oxobutanoate-forming), EC 4.4.1.2
   H2O + Homocysteine => H+ + NH3 + 2-Oxobutyrate + H2S  (cytosol)
   Genes: KMAKEL_01360 or KMAKEL_02960 or KMAKEL_12675
   KEGG R01283; MetaNetX MNXR106902

2. L-serine hydro-lyase (adding hydrogen sulfide, L-cysteine-forming), EC 4.2.1.22, 4.2.1.21
   H+ + L-Serine + H2S <=> H2O + L-Cysteine  (cytosol)
   Genes: KMAKEL_12665
   KEGG R00891; MetaNetX MNXR96986

3. L-Cysteine hydrogen-sulfide-lyase (deaminating; pyruvate-forming), EC 4.4.1.1, 4.2.1.15
   H2O + L-Cysteine => Pyruvate + H+ + NH3 + H2S  (cytosol)
   Genes: KMAKEL_01360 or KMAKEL_02960 or KMAKEL_12675
   KEGG R00782; MetaNetX MNXR96994

4. L-homocysteine hydrogen-sulfide-lyase, EC 4.4.1.2
   Homocysteine <=> H+ + H2S + 2-Aminobut-2-enoate  (cytosol)
   Genes: KMAKEL_01360 or KMAKEL_02960 or KMAKEL_12675
   KEGG R08633; MetaNetX MNXR112153

5. 2-Aminobut-2-enoate aminohydrolase (spontaneous), EC 4.4.1.2
   H2O + 2-Aminobut-2-enoate => NH3 + 2-Oxobutyrate  (cytosol)
   Genes: KMAKEL_01360 or KMAKEL_02960 or KMAKEL_12675
   KEGG R08637; MetaNetX MNXR112157

6. L-Serine hydro-lyase (adding homocysteine), EC 4.2.1.22, 4.2.1.21
   L-Serine + Homocysteine <=> H2O + Cystathionine  (cytosol)
   Genes: KMAKEL_12665
   KEGG R01289; MetaNetX MNXR106903

7. L-Serine hydro-lyase (adding homocysteine), EC 4.2.1.22, 4.2.1.21
   L-Serine + Selenohomocysteine <=> H2O + Selenocystathionine  (cytosol)
   Genes: KMAKEL_12665
   KEGG R04942; MetaNetX MNXR104317

8. L-serine hydro-lyase (adding homocysteine; L-cystathionine-forming), EC 4.2.1.22, 4.2.1.21
   L-Serine + Homocysteine <=> H2O + (2R)-2-azaniumyl-4-{[(2R)-2-azaniumyl-2-carboxylatoethyl]sulfanyl}butanoate  (cytosol)
   Genes: KMAKEL_12665

Subsystem: hydrogen sulfide biosynthesis II (mammalian)